model (SysBioChalmers/EnzymeConstrained_humanModels): Exchange/demand reactions (part 1 of 3)
Organism: Homo sapiens
812 reactions and 10 genes.

1. Serpin Peptidase Inhibitor, Clade A (Alpha-1 Antiproteinase, Antitrypsin), Member 1 Protein Assembly
   26 alanine + 7 arginine + 19 asparagine + 24 aspartate + 1672 ATP + 3 cysteine + 32 glutamate + 18 glutamine + 24 glycine + 1672 H2O + 13 histidine + 20 isoleucine + 51 leucine + 34 lysine + 10 methionine + 27 phenylalanine + 19 proline + 25 serine + 30 threonine + 3 tryptophan + 6 tyrosine + 27 valine → 1254 ADP + 418 AMP + antitrypsin + 1254 Pi + 418 PPi  (cytosol)
   Genes: SERPINA1
   Evidence: PMID 10049700, 10574970, 11389679, 11557028, 11564694, 12824232, 12930836, 14574404, 16288981, 911815

2. NADH Dehydrogenase (Ubiquinone) 1, AlphaBeta Subcomplex, 1 Protein Assembly
   11 alanine + 9 arginine + asparagine + 8 aspartate + 496 ATP + 2 cysteine + 5 glutamate + 7 glutamine + 6 glycine + 496 H2O + histidine + 4 isoleucine + 20 leucine + 4 lysine + 5 methionine + 3 phenylalanine + 9 proline + 8 serine + 6 threonine + 4 tyrosine + 11 valine → 372 ADP + 124 AMP + apo-[ACP] + 372 Pi + 124 PPi  (cytosol)
   Genes: NDUFAB1
   Evidence: PMID 10049700, 10574970, 11389679, 11557028, 11564694, 12824232, 12930836, 14574404, 16288981, 911815

3. Acp Protein Assembly
   3 alanine + arginine + asparagine + 13 aspartate + 348 ATP + cysteine + 9 glutamate + 3 glutamine + 3 glycine + 348 H2O + histidine + 8 isoleucine + 10 leucine + 7 lysine + 5 methionine + 3 phenylalanine + 5 proline + 3 serine + threonine + 4 tyrosine + 6 valine → 261 ADP + 87 AMP + mitoApo-[ACP] + 261 Pi + 87 PPi  (mitochondria)
   Genes: NDUFAB1
   Evidence: PMID 10049700, 10574970, 11389679, 11557028, 11564694, 12824232, 12930836, 14574404, 16288981, 911815

4. Apo-Cib Protein Assembly
   5 alanine + 4 arginine + asparagine + 4 aspartate + 332 ATP + 8 glutamate + 3 glutamine + 3 glycine + 332 H2O + 4 isoleucine + 12 leucine + 9 lysine + 2 methionine + 4 phenylalanine + 4 proline + 9 serine + 3 threonine + tryptophan + 7 valine → 249 ADP + 83 AMP + apoC1 + 249 Pi + 83 PPi  (cytosol)
   Genes: APOC1
   Evidence: PMID 10049700, 10574970, 11389679, 11557028, 11564694, 12824232, 12930836, 14574404, 16288981, 911815

5. Apo-E Protein Assembly, EC 4.1.3.6
   39 alanine + 34 arginine + asparagine + 11 aspartate + 1268 ATP + 2 cysteine + 40 glutamate + 32 glutamine + 18 glycine + 1268 H2O + 2 histidine + 2 isoleucine + 41 leucine + 13 lysine + 8 methionine + 4 phenylalanine + 8 proline + 14 serine + 12 threonine + 8 tryptophan + 4 tyrosine + 24 valine → 951 ADP + 317 AMP + apoE + 951 Pi + 317 PPi  (cytosol)
   Genes: APOE
   Evidence: PMID 11741334

6. Adf Protein Assembly, EC 3.1.1.13
   8 alanine + 3 asparagine + 7 aspartate + 420 ATP + 5 cysteine + 10 glutamate + 5 glutamine + 5 glycine + 420 H2O + histidine + 4 isoleucine + 6 leucine + 12 lysine + 3 methionine + 9 phenylalanine + 3 proline + 7 serine + 4 threonine + tryptophan + tyrosine + 11 valine → 315 ADP + 105 AMP + 315 Pi + 105 PPi + thioredoxin  (cytosol)
   Genes: TXN
   Evidence: PMID 14702039, 15164053, 16097034, 1874447, 1998498, 2176490, 2785919, 3170595

7. Mtrx Protein Assembly, EC 3.1.1.13
   11 alanine + 9 arginine + 4 asparagine + 12 aspartate + 664 ATP + 3 cysteine + 6 glutamate + 10 glutamine + 10 glycine + 664 H2O + 3 histidine + 9 isoleucine + 15 leucine + 11 lysine + 4 methionine + 6 phenylalanine + 12 proline + 8 serine + 12 threonine + 2 tryptophan + 2 tyrosine + 17 valine → 498 ADP + 166 AMP + 498 Pi + 166 PPi + thioredoxin  (cytosol)
   Genes: TXN2
   Evidence: PMID 10591208, 12032145, 12080052, 15461802, 15489334, 16195549

8. Glycogenin Protein Assembly
   22 alanine + 12 arginine + 12 asparagine + 26 aspartate + 1400 ATP + 6 cysteine + 15 glutamate + 14 glutamine + 18 glycine + 1400 H2O + 9 histidine + 12 isoleucine + 39 leucine + 18 lysine + 8 methionine + 20 phenylalanine + 15 proline + 31 serine + 25 threonine + 7 tryptophan + 13 tyrosine + 28 valine → 1050 ADP + 350 AMP + glycogenin + 1050 Pi + 350 PPi  (cytosol)
   Genes: GYG2 or GYG1
   Evidence: PMID 10395894, 10721716, 15489334, 8602861, 8661012

9. Alkaline Ceramidase 1 (Acer1) Or Alkaline Ceramidase 3 (Acer3)
   H2O + dihydroceramide pool → sphinganine + R Total  (endoplasmic reticulum)
   Genes: ACER3

10. Alkaline Ceramidase 2 (Acer2) Or Alkaline Ceramidase 3 (Acer3)
   ceramide pool + H2O → sphingosine + R Total  (Golgi apparatus)
   Genes: ACER3

11. Albumin Protein Assembly
   63 alanine + 27 arginine + 17 asparagine + 36 aspartate + 2436 ATP + 35 cysteine + 62 glutamate + 20 glutamine + 13 glycine + 2436 H2O + 16 histidine + 9 isoleucine + 64 leucine + 60 lysine + 7 methionine + 35 phenylalanine + 24 proline + 28 serine + 29 threonine + 2 tryptophan + 19 tyrosine + 43 valine → 1827 ADP + 609 AMP + 1827 Pi + 609 PPi + albumin  (cytosol)
   Genes: ALB
   Evidence: PMID 10049700, 10574970, 11389679, 11557028, 11564694, 12824232, 12930836, 14574404, 16288981, 911815

12. HMR_7108
   benzo[a]pyrene [extracellular] ⇌ benzo[a]pyrene [boundary]

13. HMR_7110
   naphthalene [extracellular] ⇌ naphthalene [boundary]

14. HMR_7112
   aflatoxin B1 [extracellular] ⇌ aflatoxin B1 [boundary]

15. HMR_7114
   trichloroethene [extracellular] ⇌ trichloroethene [boundary]

16. HMR_7116
   bromobenzene [extracellular] ⇌ bromobenzene [boundary]

17. HMR_7118
   7,12-dimethylbenz[a]anthracene [extracellular] ⇌ 7,12-dimethylbenz[a]anthracene [boundary]

18. HMR_7120
   4-(n-nitrosomethylamino)-1-(3-pyridyl)-1-butanone [extracellular] ⇌ 4-(n-nitrosomethylamino)-1-(3-pyridyl)-1-butanone [boundary]

19. HMR_7122
   1-nitronaphthalene [extracellular] ⇌ 1-nitronaphthalene [boundary]

20. HMR_7124
   1,1-dichloroethylene [extracellular] ⇌ 1,1-dichloroethylene [boundary]

21. HMR_7126
   1,2-dibromoethane [extracellular] ⇌ 1,2-dibromoethane [boundary]

22. HMR_9024
   chylomicron [extracellular] ⇌ chylomicron [boundary]

23. HMR_9808
   propanoate [extracellular] ⇌ propanoate [boundary]

24. HMR_9809
   butyrate [extracellular] ⇌ butyrate [boundary]

25. HMR_9810
   valeric acid [extracellular] ⇌ valeric acid [boundary]

26. HMR_9811
   hexanoic acid [extracellular] ⇌ hexanoic acid [boundary]

27. HMR_9812
   heptylic acid [extracellular] ⇌ heptylic acid [boundary]

28. HMR_9813
   octanoic acid [extracellular] ⇌ octanoic acid [boundary]

29. HMR_9814
   nonanoic acid [extracellular] ⇌ nonanoic acid [boundary]

30. HMR_9815
   decanoic acid [extracellular] ⇌ decanoic acid [boundary]

31. HMR_9816
   undecylic acid [extracellular] ⇌ undecylic acid [boundary]

32. HMR_9033
   NEFA blood pool in [extracellular] ⇌ NEFA blood pool in [boundary]

33. HMR_9034
   glucose [extracellular] ⇌ glucose [boundary]

34. HMR_9035
   linoleate [extracellular] ⇌ linoleate [boundary]

35. HMR_9036
   linolenate [extracellular] ⇌ linolenate [boundary]

36. HMR_9037
   phytanic acid [extracellular] ⇌ phytanic acid [boundary]

37. HMR_9038
   histidine [extracellular] ⇌ histidine [boundary]

38. HMR_9039
   isoleucine [extracellular] ⇌ isoleucine [boundary]

39. HMR_9040
   leucine [extracellular] ⇌ leucine [boundary]

40. HMR_9041
   lysine [extracellular] ⇌ lysine [boundary]

41. HMR_9042
   methionine [extracellular] ⇌ methionine [boundary]

42. HMR_9043
   phenylalanine [extracellular] ⇌ phenylalanine [boundary]

43. HMR_9044
   threonine [extracellular] ⇌ threonine [boundary]

44. HMR_9045
   tryptophan [extracellular] ⇌ tryptophan [boundary]

45. HMR_9046
   valine [extracellular] ⇌ valine [boundary]

46. HMR_9047
   H2O [extracellular] ⇌ H2O [boundary]

47. HMR_9048
   O2 [extracellular] ⇌ O2 [boundary]

48. HMR_9049
   VLDL [extracellular] ⇌ VLDL [boundary]

49. HMR_9052
   chylomicron remnant [extracellular] ⇌ chylomicron remnant [boundary]

50. HMR_9053
   VLDL remnant [extracellular] ⇌ VLDL remnant [boundary]

51. HMR_9055
   LDL remnant [extracellular] ⇌ LDL remnant [boundary]

52. HMR_9058
   CO2 [extracellular] ⇌ CO2 [boundary]

53. HMR_9061
   alanine [extracellular] ⇌ alanine [boundary]

54. HMR_9062
   asparagine [extracellular] ⇌ asparagine [boundary]

55. HMR_9063
   glutamine [extracellular] ⇌ glutamine [boundary]

56. HMR_9064
   tyrosine [extracellular] ⇌ tyrosine [boundary]

57. HMR_9065
   cysteine [extracellular] ⇌ cysteine [boundary]

58. HMR_9066
   arginine [extracellular] ⇌ arginine [boundary]

59. HMR_9067
   glycine [extracellular] ⇌ glycine [boundary]

60. HMR_9068
   proline [extracellular] ⇌ proline [boundary]

61. HMR_9069
   serine [extracellular] ⇌ serine [boundary]

62. HMR_9070
   aspartate [extracellular] ⇌ aspartate [boundary]

63. HMR_9071
   glutamate [extracellular] ⇌ glutamate [boundary]

64. HMR_9072
   Pi [extracellular] ⇌ Pi [boundary]

65. HMR_9073
   NH3 [extracellular] ⇌ NH3 [boundary]

66. HMR_9074
   sulfate [extracellular] ⇌ sulfate [boundary]

67. HMR_9075
   urate [extracellular] ⇌ urate [boundary]

68. HMR_9076
   Fe2+ [extracellular] ⇌ Fe2+ [boundary]

69. HMR_9077
   Na+ [extracellular] ⇌ Na+ [boundary]

70. HMR_9078
   HCO3- [extracellular] ⇌ HCO3- [boundary]

71. HMR_9079
   H+ [extracellular] ⇌ H+ [boundary]

72. HMR_9080
   zinc [extracellular] ⇌ zinc [boundary]

73. HMR_9081
   K+ [extracellular] ⇌ K+ [boundary]

74. HMR_9082
   Ca2+ [extracellular] ⇌ Ca2+ [boundary]

75. HMR_9083
   choline [extracellular] ⇌ choline [boundary]

76. HMR_9084
   ethanolamine [extracellular] ⇌ ethanolamine [boundary]

77. HMR_9085
   glycerol [extracellular] ⇌ glycerol [boundary]

78. HMR_9086
   acetate [extracellular] ⇌ acetate [boundary]

79. HMR_9087
   ornithine [extracellular] ⇌ ornithine [boundary]

80. HMR_9091
   4-aminobutyrate [extracellular] ⇌ 4-aminobutyrate [boundary]

81. HMR_9092
   dopamine [extracellular] ⇌ dopamine [boundary]

82. HMR_9093
   noradrenaline [extracellular] ⇌ noradrenaline [boundary]

83. HMR_9094
   5-hydroxy-L-tryptophan [extracellular] ⇌ 5-hydroxy-L-tryptophan [boundary]

84. HMR_9095
   adrenaline [extracellular] ⇌ adrenaline [boundary]

85. HMR_9096
   Fe3+ [extracellular] ⇌ Fe3+ [boundary]

86. HMR_9097
   D-aspartate [extracellular] ⇌ D-aspartate [boundary]

87. HMR_9098
   D-alanine [extracellular] ⇌ D-alanine [boundary]

88. HMR_9099
   ethanol [extracellular] ⇌ ethanol [boundary]

89. HMR_9100
   5-formyl-THF [extracellular] ⇌ 5-formyl-THF [boundary]

90. HMR_9101
   PNP [extracellular] ⇌ PNP [boundary]

91. HMR_9105
   thiamin-P [extracellular] ⇌ thiamin-P [boundary]

92. HMR_9106
   thiamin-PPP [extracellular] ⇌ thiamin-PPP [boundary]

93. HMR_9107
   heme [extracellular] ⇌ heme [boundary]

94. HMR_9109
   biotin [extracellular] ⇌ biotin [boundary]

95. HMR_9110
   biocytin [extracellular] ⇌ biocytin [boundary]

96. HMR_9111
   heparan sulfate proteoglycan [extracellular] ⇌ heparan sulfate proteoglycan [boundary]

97. HMR_9113
   keratan sulfate I [extracellular] ⇌ keratan sulfate I [boundary]

98. HMR_9114
   keratan sulfate I, degradation product 1 [extracellular] ⇌ keratan sulfate I, degradation product 1 [boundary]

99. HMR_9115
   keratan sulfate II (core 2-linked) [extracellular] ⇌ keratan sulfate II (core 2-linked) [boundary]

100. HMR_9116
   keratan sulfate II (core 4-linked) [extracellular] ⇌ keratan sulfate II (core 4-linked) [boundary]

101. HMR_9117
   chondroitin sulfate A (GalNAc4S-GlcA) proteoglycan [extracellular] ⇌ chondroitin sulfate A (GalNAc4S-GlcA) proteoglycan [boundary]

102. HMR_9118
   chondroitin sulfate B - dermatan sulfate (IdoA2S-GalNAc4S) proteoglycan [extracellular] ⇌ chondroitin sulfate B - dermatan sulfate (IdoA2S-GalNAc4S) proteoglycan [boundary]

103. HMR_9119
   chondroitin sulfate C (GalNAc6S-GlcA) proteoglycan [extracellular] ⇌ chondroitin sulfate C (GalNAc6S-GlcA) proteoglycan [boundary]

104. HMR_9120
   chondroitin sulfate D (GlcNAc6S-GlcA2S) proteoglycan [extracellular] ⇌ chondroitin sulfate D (GlcNAc6S-GlcA2S) proteoglycan [boundary]

105. HMR_9121
   chondroitin sulfate E (GalNAc4,6diS-GlcA) proteoglycan [extracellular] ⇌ chondroitin sulfate E (GalNAc4,6diS-GlcA) proteoglycan [boundary]

106. HMR_9122
   hyaluronate [extracellular] ⇌ hyaluronate [boundary]

107. HMR_9123
   hyaluronan biosynthesis, precursor 1 [extracellular] ⇌ hyaluronan biosynthesis, precursor 1 [boundary]

108. HMR_9124
   de-Fuc form of PA6 [extracellular] ⇌ de-Fuc form of PA6 [boundary]

109. HMR_9125
   PA6 [extracellular] ⇌ PA6 [boundary]

110. HMR_9126
   n2m2nmasn [extracellular] ⇌ n2m2nmasn [boundary]

111. HMR_9129
   estradiol-17beta 3-glucuronide [extracellular] ⇌ estradiol-17beta 3-glucuronide [boundary]

112. HMR_9131
   sarcosine [extracellular] ⇌ sarcosine [boundary]

113. HMR_9132
   acetoacetate [extracellular] ⇌ acetoacetate [boundary]

114. HMR_9133
   pyruvate [extracellular] ⇌ pyruvate [boundary]

115. HMR_9134
   (R)-3-hydroxybutanoate [extracellular] ⇌ (R)-3-hydroxybutanoate [boundary]

116. HMR_9135
   L-lactate [extracellular] ⇌ L-lactate [boundary]

117. HMR_9136
   D-lactate [extracellular] ⇌ D-lactate [boundary]

118. HMR_9137
   mannose [extracellular] ⇌ mannose [boundary]

119. HMR_9139
   fructose [extracellular] ⇌ fructose [boundary]
   Evidence: PMID 9686924

120. HMR_9140
   galactose [extracellular] ⇌ galactose [boundary]

121. HMR_9141
   ADP-ribose [extracellular] ⇌ ADP-ribose [boundary]

122. HMR_9143
   riboflavin [extracellular] ⇌ riboflavin [boundary]

123. HMR_9145
   pantothenate [extracellular] ⇌ pantothenate [boundary]

124. HMR_9146
   folate [extracellular] ⇌ folate [boundary]
   Evidence: PMID 14739191, 14977409, 14998787, 16109384, 16171773, 16750224

125. HMR_9147
   retinol [extracellular] ⇌ retinol [boundary]

126. HMR_9150
   chloride [extracellular] ⇌ chloride [boundary]

127. HMR_9151
   alpha-tocopherol [extracellular] ⇌ alpha-tocopherol [boundary]

128. HMR_9152
   alpha-tocotrienol [extracellular] ⇌ alpha-tocotrienol [boundary]

129. HMR_9153
   gamma-tocopherol [extracellular] ⇌ gamma-tocopherol [boundary]

130. HMR_9154
   gamma-tocotrienol [extracellular] ⇌ gamma-tocotrienol [boundary]

131. HMR_9155
   ITP [extracellular] ⇌ ITP [boundary]

132. HMR_9156
   dITP [extracellular] ⇌ dITP [boundary]

133. HMR_9158
   ascorbate [extracellular] ⇌ ascorbate [boundary]

134. HMR_9159
   thiamin [extracellular] ⇌ thiamin [boundary]
   Evidence: PMID 12488043, 14977409

135. HMR_9160
   hydrogen-cyanide [extracellular] ⇌ hydrogen-cyanide [boundary]

136. HMR_9161
   homoserine [extracellular] ⇌ homoserine [boundary]
   Evidence: PMID 12930836, 16288981, 911815, 10049700, 10574970, 11389679, 11557028, 11564694, 12824232, 14574404

137. HMR_9163
   leukotriene F4 [extracellular] ⇌ leukotriene F4 [boundary]

138. HMR_9165
   oxalate [extracellular] ⇌ oxalate [boundary]

139. HMR_9166
   chitin-component [extracellular] ⇌ chitin-component [boundary]
   Evidence: PMID 17267599

140. HMR_9167
   lipoic acid [extracellular] ⇌ lipoic acid [boundary]

141. HMR_9168
   glucosamine [extracellular] ⇌ glucosamine [boundary]
   Evidence: PMID 12750891

142. HMR_9169
   selenate [extracellular] ⇌ selenate [boundary]

143. HMR_9171
   2-acetyl-1-alkyl-sn-glycero-3-phosphocholine [extracellular] ⇌ 2-acetyl-1-alkyl-sn-glycero-3-phosphocholine [boundary]

144. HMR_9201
   citrulline [extracellular] ⇌ citrulline [boundary]

145. HMR_9203
   D-xylose [extracellular] ⇌ D-xylose [boundary]

146. HMR_9204
   glycophosphatidylinositol-(GPI)-anchored-protein-precursor [extracellular] ⇌ glycophosphatidylinositol-(GPI)-anchored-protein-precursor [boundary]

147. HMR_9205
   10-formyl-THF [extracellular] ⇌ 10-formyl-THF [boundary]

148. HMR_9206
   10-formyl-THF-glu(5) [extracellular] ⇌ 10-formyl-THF-glu(5) [boundary]

149. HMR_9207
   10-formyl-THF-glu(6) [extracellular] ⇌ 10-formyl-THF-glu(6) [boundary]

150. HMR_9208
   10-formyl-THF-glu(7) [extracellular] ⇌ 10-formyl-THF-glu(7) [boundary]

151. HMR_9216
   2-hydroxybutyrate [extracellular] ⇌ 2-hydroxybutyrate [boundary]

152. HMR_9219
   L-dopa [extracellular] ⇌ L-dopa [boundary]

153. HMR_9220
   cGMP [extracellular] ⇌ cGMP [boundary]

154. HMR_9230
   5alpha-dihydrotestosterone-glucuronide [extracellular] ⇌ 5alpha-dihydrotestosterone-glucuronide [boundary]

155. HMR_9232
   pentaglutamyl-folate(DHF) [extracellular] ⇌ pentaglutamyl-folate(DHF) [boundary]

156. HMR_9234
   5-methyl-THF [extracellular] ⇌ 5-methyl-THF [boundary]

157. HMR_9235
   pentaglutamyl-folate(THF) [extracellular] ⇌ pentaglutamyl-folate(THF) [boundary]

158. HMR_9236
   hexaglutamyl-folate(DHF) [extracellular] ⇌ hexaglutamyl-folate(DHF) [boundary]

159. HMR_9238
   hexaglutamyl-folate(THF) [extracellular] ⇌ hexaglutamyl-folate(THF) [boundary]

160. HMR_9239
   heptaglutamyl-folate(DHF) [extracellular] ⇌ heptaglutamyl-folate(DHF) [boundary]

161. HMR_9240
   heptaglutamyl-folate(THF) [extracellular] ⇌ heptaglutamyl-folate(THF) [boundary]

162. HMR_9243
   acetone [extracellular] ⇌ acetone [boundary]

163. HMR_9247
   acetylcholine [extracellular] ⇌ acetylcholine [boundary]

164. HMR_9253
   adenine [extracellular] ⇌ adenine [boundary]

165. HMR_9254
   adenosine [extracellular] ⇌ adenosine [boundary]

166. HMR_9255
   ADP [extracellular] ⇌ ADP [boundary]

167. HMR_9256
   ADP-ribose-2-phosphate [extracellular] ⇌ ADP-ribose-2-phosphate [boundary]

168. HMR_9257
   etiocholan-3alpha-ol-17-one 3-glucuronide [extracellular] ⇌ etiocholan-3alpha-ol-17-one 3-glucuronide [boundary]

169. HMR_9258
   1-alkyl-2-lysoglycerol-3-phosphocholine [extracellular] ⇌ 1-alkyl-2-lysoglycerol-3-phosphocholine [boundary]

170. HMR_9259
   AKG [extracellular] ⇌ AKG [boundary]

171. HMR_9260
   beta-alanine [extracellular] ⇌ beta-alanine [boundary]

172. HMR_9262
   AMP [extracellular] ⇌ AMP [boundary]

173. HMR_9264
   androsterone-glucuronide [extracellular] ⇌ androsterone-glucuronide [boundary]

174. HMR_9268
   20alpha-hydroxy-4-pregnen-3-one [extracellular] ⇌ 20alpha-hydroxy-4-pregnen-3-one [boundary]

175. HMR_9269
   aquacob(III)alamin [extracellular] ⇌ aquacob(III)alamin [boundary]

176. HMR_9270
   L-arabinose [extracellular] ⇌ L-arabinose [boundary]

177. HMR_9271
   bilirubin-bisglucuronoside [extracellular] ⇌ bilirubin-bisglucuronoside [boundary]

178. HMR_9272
   bilirubin-monoglucuronoside [extracellular] ⇌ bilirubin-monoglucuronoside [boundary]

179. HMR_9273
   bilirubin [extracellular] ⇌ bilirubin [boundary]

180. HMR_9275
   cAMP [extracellular] ⇌ cAMP [boundary]

181. HMR_9279
   cys-gly [extracellular] ⇌ cys-gly [boundary]

182. HMR_9280
   cholate [extracellular] ⇌ cholate [boundary]

183. HMR_9281
   glycocholate [extracellular] ⇌ glycocholate [boundary]

184. HMR_9282
   taurocholate [extracellular] ⇌ taurocholate [boundary]

185. HMR_9283
   glycochenodeoxycholate [extracellular] ⇌ glycochenodeoxycholate [boundary]

186. HMR_9284
   taurochenodeoxycholate [extracellular] ⇌ taurochenodeoxycholate [boundary]

187. HMR_9285
   cholesterol [extracellular] ⇌ cholesterol [boundary]

188. HMR_9286
   citrate [extracellular] ⇌ citrate [boundary]

189. HMR_9287
   CMP [extracellular] ⇌ CMP [boundary]

190. HMR_9290
   creatine [extracellular] ⇌ creatine [boundary]

191. HMR_9291
   cytosine [extracellular] ⇌ cytosine [boundary]

192. HMR_9292
   L-carnitine [extracellular] ⇌ L-carnitine [boundary]

193. HMR_9293
   cortisol [extracellular] ⇌ cortisol [boundary]

194. HMR_9295
   cytidine [extracellular] ⇌ cytidine [boundary]

195. HMR_9296
   deoxycytidine [extracellular] ⇌ deoxycytidine [boundary]

196. HMR_9297
   deoxyadenosine [extracellular] ⇌ deoxyadenosine [boundary]

197. HMR_9300
   deoxyguanosine [extracellular] ⇌ deoxyguanosine [boundary]

198. HMR_9301
   dehydroascorbic acid [extracellular] ⇌ dehydroascorbic acid [boundary]

199. HMR_9302
   dehydroepiandrosterone sulfate [extracellular] ⇌ dehydroepiandrosterone sulfate [boundary]

200. HMR_9303
   dihydrofolate [extracellular] ⇌ dihydrofolate [boundary]

201. HMR_9304
   digalactosylceramidesulfate [extracellular] ⇌ digalactosylceramidesulfate [boundary]

202. HMR_9305
   deoxyinosine [extracellular] ⇌ deoxyinosine [boundary]

203. HMR_9310
   deoxyuridine [extracellular] ⇌ deoxyuridine [boundary]

204. HMR_9315
   16-glucuronide-estriol [extracellular] ⇌ 16-glucuronide-estriol [boundary]

205. HMR_9316
   estrone-glucuronide [extracellular] ⇌ estrone-glucuronide [boundary]

206. HMR_9317
   estrone 3-sulfate [extracellular] ⇌ estrone 3-sulfate [boundary]

207. HMR_9318
   formate [extracellular] ⇌ formate [boundary]

208. HMR_9330
   6-deoxy-L-galactose [extracellular] ⇌ 6-deoxy-L-galactose [boundary]

209. HMR_9338
   (5-L-glutamyl)-L-amino acid [extracellular] ⇌ (5-L-glutamyl)-L-amino acid [boundary]

210. HMR_9340
   GDP [extracellular] ⇌ GDP [boundary]

211. HMR_9343
   GMP [extracellular] ⇌ GMP [boundary]

212. HMR_9346
   GQ1b [extracellular] ⇌ GQ1b [boundary]

213. HMR_9348
   guanosine [extracellular] ⇌ guanosine [boundary]

214. HMR_9350
   GSSG [extracellular] ⇌ GSSG [boundary]

215. HMR_9351
   GSH [extracellular] ⇌ GSH [boundary]

216. HMR_9352
   GTP [extracellular] ⇌ GTP [boundary]

217. HMR_9353
   guanine [extracellular] ⇌ guanine [boundary]

218. HMR_9354
   H2O2 [extracellular] ⇌ H2O2 [boundary]

219. HMR_9358
   hypoxanthine [extracellular] ⇌ hypoxanthine [boundary]

220. HMR_9359
   IDP [extracellular] ⇌ IDP [boundary]

221. HMR_9360
   IMP [extracellular] ⇌ IMP [boundary]

222. HMR_9361
   inositol [extracellular] ⇌ inositol [boundary]

223. HMR_9362
   inosine [extracellular] ⇌ inosine [boundary]

224. HMR_9363
   cystine [extracellular] ⇌ cystine [boundary]

225. HMR_9364
   leukotriene A4 [extracellular] ⇌ leukotriene A4 [boundary]

226. HMR_9365
   leukotriene B4 [extracellular] ⇌ leukotriene B4 [boundary]

227. HMR_9366
   leukotriene C4 [extracellular] ⇌ leukotriene C4 [boundary]

228. HMR_9367
   LTD4 [extracellular] ⇌ LTD4 [boundary]

229. HMR_9370
   maltose [extracellular] ⇌ maltose [boundary]

230. HMR_9372
   methanol [extracellular] ⇌ methanol [boundary]

231. HMR_9376
   NAD+ [extracellular] ⇌ NAD+ [boundary]

232. HMR_9377
   NADP+ [extracellular] ⇌ NADP+ [boundary]

233. HMR_9378
   nicotinamide [extracellular] ⇌ nicotinamide [boundary]

234. HMR_9383
   O2- [extracellular] ⇌ O2- [boundary]

235. HMR_9386
   hydroxide [extracellular] ⇌ hydroxide [boundary]

236. HMR_9393
   progesterone [extracellular] ⇌ progesterone [boundary]

237. HMR_9394
   D-proline [extracellular] ⇌ D-proline [boundary]

238. HMR_9395
   prostaglandin D2 [extracellular] ⇌ prostaglandin D2 [boundary]

239. HMR_9396
   prostaglandin E1 [extracellular] ⇌ prostaglandin E1 [boundary]

240. HMR_9397
   prostaglandin E2 [extracellular] ⇌ prostaglandin E2 [boundary]

241. HMR_9398
   prostaglandin F2alpha [extracellular] ⇌ prostaglandin F2alpha [boundary]

242. HMR_9399
   pyridoxamine [extracellular] ⇌ pyridoxamine [boundary]

243. HMR_9404
   retinoate [extracellular] ⇌ retinoate [boundary]

244. HMR_9411
   sphingosine-1-phosphate [extracellular] ⇌ sphingosine-1-phosphate [boundary]

245. HMR_9412
   serotonin [extracellular] ⇌ serotonin [boundary]

246. HMR_9416
   sucrose [extracellular] ⇌ sucrose [boundary]

247. HMR_9418
   taurine [extracellular] ⇌ taurine [boundary]

248. HMR_9421
   THF [extracellular] ⇌ THF [boundary]

249. HMR_9422
   thymine [extracellular] ⇌ thymine [boundary]

250. HMR_9423
   thymidine [extracellular] ⇌ thymidine [boundary]

251. HMR_9424
   thyroxine [extracellular] ⇌ thyroxine [boundary]

252. HMR_9426
   trehalose [extracellular] ⇌ trehalose [boundary]

253. HMR_9427
   triiodothyronine [extracellular] ⇌ triiodothyronine [boundary]

254. HMR_9430
   testosterone glucuronide [extracellular] ⇌ testosterone glucuronide [boundary]

255. HMR_9435
   UDP [extracellular] ⇌ UDP [boundary]

256. HMR_9436
   UMP [extracellular] ⇌ UMP [boundary]

257. HMR_9437
   uracil [extracellular] ⇌ uracil [boundary]

258. HMR_9438
   urea [extracellular] ⇌ urea [boundary]

259. HMR_9439
   uridine [extracellular] ⇌ uridine [boundary]

260. HMR_9440
   UTP [extracellular] ⇌ UTP [boundary]

261. HMR_9441
   vitamin D2 [extracellular] ⇌ vitamin D2 [boundary]

262. HMR_9445
   16-hydroxyhexadecanoic acid [extracellular] ⇌ 16-hydroxyhexadecanoic acid [boundary]

263. HMR_9447
   galactosylglycerol [extracellular] ⇌ galactosylglycerol [boundary]

264. HMR_9448
   maltodecaose [extracellular] ⇌ maltodecaose [boundary]

265. HMR_9450
   XTP [extracellular] ⇌ XTP [boundary]

266. HMR_9453
   etiocholanolone [extracellular] ⇌ etiocholanolone [boundary]

267. HMR_9456
   ADP-glucose [extracellular] ⇌ ADP-glucose [boundary]

268. HMR_9457
   ADP-mannose [extracellular] ⇌ ADP-mannose [boundary]

269. HMR_9460
   creatinine [extracellular] ⇌ creatinine [boundary]

270. HMR_9462
   hyodeoxycholate [extracellular] ⇌ hyodeoxycholate [boundary]

271. HMR_9682
   4-nitrophenyl-phosphate [extracellular] ⇌ 4-nitrophenyl-phosphate [boundary]

272. HMR_9683
   5-L-gamma-glutamyl [extracellular] ⇌ 5-L-gamma-glutamyl [boundary]

273. HMR_9685
   D-glucitol [extracellular] ⇌ D-glucitol [boundary]

274. HMR_9702
   coproporphyrin III [extracellular] ⇌ coproporphyrin III [boundary]

275. HMR_9736
   cholesterol-ester pool [lysosome] ⇌ cholesterol-ester pool [boundary]

276. Exchange of Cholesterol Ester (from FullR2)
   cholesterol-ester pool [extracellular] ⇌ cholesterol-ester pool [boundary]

277. Demand for Asn-X-Ser/Thr, Lysosomal
   [protein]-L-asparagine [lysosome] → [protein]-L-asparagine [boundary] Closed in the default model.

278. Demand for Alpha-Tocotrienol
   alpha-tocotrienol [cytosol] → alpha-tocotrienol [boundary] Closed in the default model.

279. Demand for dATP
   dATP [mitochondria] → dATP [boundary] Closed in the default model.

280. Demand for dATP, Nuclear
   dATP [nucleus] → dATP [boundary] Closed in the default model.

281. Demand for dCTP
   dCTP [mitochondria] → dCTP [boundary] Closed in the default model.

282. Demand for dCTP, Nuclear
   dCTP [nucleus] → dCTP [boundary] Closed in the default model.

283. Demand for  Deacylated-(Phosphoethanolaminyl-Dimannosyl),(Phosphoethanolaminyl)-Mannosyl-Glucosaminyl-Acylphosphatidylinositol,  Endoplasmatic Reticulum
   dem2emgacpail_prot heparan sulfate [endoplasmic reticulum] → dem2emgacpail_prot heparan sulfate [boundary] Closed in the default model.

284. Demand for  Deacylated-Glycophosphatidylinositol (Gpi)-Anchored Protein,  Endoplasmatic Reticulum
   dgpi_prot heparan sulfate [endoplasmic reticulum] → dgpi_prot heparan sulfate [boundary] Closed in the default model.

285. Demand for dGTP, Mitochondrial
   dGTP [mitochondria] → dGTP [boundary] Closed in the default model.

286. Exchange of dGTP
   dGTP [extracellular] ⇌ dGTP [boundary]

287. Demand for dGTP, Nuclear
   dGTP [nucleus] → dGTP [boundary] Closed in the default model.

288. Demand for dTTP
   dTTP [mitochondria] → dTTP [boundary] Closed in the default model.

289. Exchange of dTTP
   dTTP [extracellular] ⇌ dTTP [boundary]

290. Demand for dTTP, Nuclear
   dTTP [nucleus] → dTTP [boundary] Closed in the default model.

291. Demand for Ethanolamine Phosphate
   ethanolamine-phosphate [endoplasmic reticulum] → ethanolamine-phosphate [boundary] Closed in the default model.

292. Demand for  Glycophosphatidylinositol (Gpi) Signal Sequence (C-Terminal Peptide),  Endoplasmatic Reticulum
   gpi_sig [endoplasmic reticulum] → gpi_sig [boundary] Closed in the default model.

293. Demand for  Phosphoethanolaminyl-Trimannosyl-Glucosaminyl-Acylphosphatidylinositol (H6),  Endoplasmatic Reticulum
   m3gacpail_prot heparan sulfate [endoplasmic reticulum] → m3gacpail_prot heparan sulfate [boundary] Closed in the default model.

294. Demand for  ({[(mannosyl),(phosphoethanolaminyl)]-dimannosyl},{phosphoethanolaminyl})-mannosyl-glucosaminyl-acylphosphatidylinositol-Protein (M4B),  Endoplasmatic Reticulum
   mem2emgacpail_prot heparan sulfate [endoplasmic reticulum] → mem2emgacpail_prot heparan sulfate [boundary] Closed in the default model.

295. Demand for Ser/Thr, Lysosomal
   Protein-Linked Serine Or Threonine Residue (O-Glycosylation Site) [lysosome] → Protein-Linked Serine Or Threonine Residue (O-Glycosylation Site) [boundary] Closed in the default model.

296. Demand for Ser-Gly/Ala-X-Gly, Lysosomal
   [protein]-L-serine [lysosome] → [protein]-L-serine [boundary] Closed in the default model.

297. Demand for  Spermine,  Cytosolic
   spermine [cytosol] → spermine [boundary] Closed in the default model.

298. Demand for  T-Antigen (Core 1),  Golgi Apparatus
   T-antigen [Golgi apparatus] → T-antigen [boundary] Closed in the default model.

299. Demand for Gamma-Tocopherol
   gamma-tocopherol [cytosol] → gamma-tocopherol [boundary] Closed in the default model.

300. Exchange of Adrenic Acid
   adrenic acid [extracellular] ⇌ adrenic acid [boundary]

301. Exchange of Arachidate
   eicosanoate [extracellular] ⇌ eicosanoate [boundary]

302. Exchange of Nc20:4
   arachidonate [extracellular] ⇌ arachidonate [boundary]

303. Exchange of ATP
   ATP [extracellular] ⇌ ATP [boundary]

304. Exchange of Clupanodonic Acid (Docosapentaenoic (N-3))
   DPA [extracellular] ⇌ DPA [boundary]

305. Exchange of Nc22:6
   DHA [extracellular] ⇌ DHA [boundary]

306. Exchange of Diglyceride
   1,2-diacylglycerol-LD-TAG pool [extracellular] ⇌ 1,2-diacylglycerol-LD-TAG pool [boundary]

307. Exchange of Docosa-4, 7, 10, 13, 16-Pentaenoic Acid (N-6)
   (4Z,7Z,10Z,13Z,16Z)-DPA [extracellular] ⇌ (4Z,7Z,10Z,13Z,16Z)-DPA [boundary]

308. Exchange of Dihomo-Gamma-Linolenic Acid (N-6)
   dihomo-gamma-linolenate [extracellular] ⇌ dihomo-gamma-linolenate [boundary]

309. Exchange of Eicosatetranoic Acid
   omega-3-arachidonic acid [extracellular] ⇌ omega-3-arachidonic acid [boundary]

310. Exchange of Elaidic Acid
   elaidate [extracellular] ⇌ elaidate [boundary]

311. Exchange of Glycogen, Structure 2 (Glycogenin-1, 6-{7[1, 4-Glc], 4[1, 4-Glc]})
   glycogenin G4G7 [extracellular] ⇌ glycogenin G4G7 [boundary]

312. Exchange of Glycogen, Structure 4 (Glycogenin-1, 6-{2[1, 4-Glc], [1, 4-Glc]})
   Glycogen, Structure 4 (Glycogenin-1,6-{2[1,4-Glc], [1,4-Glc]}) [extracellular] ⇌ Glycogen, Structure 4 (Glycogenin-1,6-{2[1,4-Glc], [1,4-Glc]}) [boundary]

313. Exchange of Hexadecanoate (N-C16:0)
   palmitate [extracellular] ⇌ palmitate [boundary]

314. Exchange of Hexadecenoate (N-C16:1)
   palmitolate [extracellular] ⇌ palmitolate [boundary]

315. Exchange of Hexacosanoate (N-C26:0)
   cerotic acid [extracellular] ⇌ cerotic acid [boundary]

316. Exchange of Histamine
   histamine [extracellular] ⇌ histamine [boundary]

317. Exchange of Heptadecanoate
   margaric acid [extracellular] ⇌ margaric acid [boundary]

318. Exchange of Lignoceric Acid
   lignocerate [extracellular] ⇌ lignocerate [boundary]

319. Exchange of Linoelaidic Acid
   (6Z,9Z)-octadecadienoic acid [extracellular] ⇌ (6Z,9Z)-octadecadienoic acid [boundary]

320. Exchange of Gamma-Linolenic Acid
   gamma-linolenate [extracellular] ⇌ gamma-linolenate [boundary]

321. Exchange of Lysophosphatidylcholine
   2-lysolecithin pool [extracellular] ⇌ 2-lysolecithin pool [boundary]

322. Exchange of Nervonic Acid
   nervonic acid [extracellular] ⇌ nervonic acid [boundary]

323. Exchange of Octadecanoate (N-C18:0)
   stearate [extracellular] ⇌ stearate [boundary]

324. Exchange of Octadecenoate (N-C18:1)
   oleate [extracellular] ⇌ oleate [boundary]

325. Exchange of Phosphatidylcholine (Homo Sapiens)
   PC-LD pool [extracellular] ⇌ PC-LD pool [boundary]

326. Exchange of Phosphatidylserine (Homo Sapiens)
   PS-LD pool [extracellular] ⇌ PS-LD pool [boundary]

327. Exchange of Pentadecanoate
   pentadecylic acid [extracellular] ⇌ pentadecylic acid [boundary]

328. Exchange of R Total
   R Total [extracellular] ⇌ R Total [boundary]

329. Exchange of R Total 2 Position
   R Total 2 Position [extracellular] ⇌ R Total 2 Position [boundary]

330. Exchange of R Total 3 Position
   R Total 3 Position [extracellular] ⇌ R Total 3 Position [boundary]

331. Exchange of Stearidonic Acid
   stearidonic acid [extracellular] ⇌ stearidonic acid [boundary]

332. Exchange of Triacylglycerol (Homo Sapiens)
   TAG-VLDL pool [extracellular] ⇌ TAG-VLDL pool [boundary]

333. Exchange of Tetracosahexaenoic Acid, N-3
   (6Z,9Z,12Z,15Z,18Z,21Z)-THA [extracellular] ⇌ (6Z,9Z,12Z,15Z,18Z,21Z)-THA [boundary]

334. Exchange of Tetracosapentaenoic Acid, N-3
   (9Z,12Z,15Z,18Z,21Z)-TPA [extracellular] ⇌ (9Z,12Z,15Z,18Z,21Z)-TPA [boundary]